One subsystem of Path2Models BMID000000141065, a genome-scale metabolic model of Enterobacter cloacae EcWSU1: 6 reactions and 4 genes.
The model assigns no subsystems; reactions are grouped by the KEGG pathway of their KEGG reaction, so a group may be only a fragment of its pathway. Arrows are two-way because the pipeline did not curate directions.

1. R07771, EC 2.7.7.63
   AMP + a [lipoyl-carrier protein] N6-lipoyl-L-lysine ⇌ lipoyl-AMP(1-) + apoprotein  (intracellular)
   Genes: EcWSU1_00606

2. ATP:lipoate adenylyltransferase, EC 2.7.7.63
   H(+) + lipoate + ATP ⇌ diphosphate(3-) + lipoyl-AMP(1-)  (intracellular)
   Genes: EcWSU1_00606 or MetaCyc_GHCE_627_MONOMER

3. lipoyl-[acp]:protein N6-lipoyltransferase, EC 2.3.1.181
   holo-[acyl-carrier protein] + a [lipoyl-carrier protein] N6-lipoyl-L-lysine ⇌ Lipoyl-[acp] + apoprotein  (intracellular)
   Genes: EcWSU1_01213

4. octanoyl-[acp]:sulfur sulfurtransferase, EC 2.8.1.8
   2 5'-deoxyadenosine + 2 L-methionine zwitterion + Lipoyl-[acp] ⇌ 2 S-adenosyl-L-methionine + 2 a sulfur acceptor + octanoyl-[acyl-carrier protein]  (intracellular)
   Genes: EcWSU1_01211

5. protein N6-(octanoyl)lysine:sulfur sulfurtransferase, EC 2.8.1.8
   2 5'-deoxyadenosine + 2 L-methionine zwitterion + a [lipoyl-carrier protein] N6-lipoyl-L-lysine ⇌ 2 S-adenosyl-L-methionine + Protein N6-(octanoyl)lysine + 2 a sulfur acceptor  (intracellular)
   Genes: EcWSU1_01211

6. octanoyl-[acp]:protein N6-octanoyltransferase, EC 2.3.1.181
   apoprotein + octanoyl-[acyl-carrier protein] ⇌ Protein N6-(octanoyl)lysine + holo-[acyl-carrier protein]  (intracellular)
   Genes: EcWSU1_01213

Subsystem: Lipoic acid metabolism